One subsystem of AGORA2 Escherichia coli p0305293 6, a genome-scale metabolic model of Escherichia coli p0305293 6, version 2.01: 14 reactions and 15 genes.

1. Erythrose 4-phosphate dehydrogenase, EC 1.2.1.72
   D-Erythrose 4-phosphate + H2O + NAD+ ⇌ 4-Phospho-D-erythronate + 2 H+ + NADH  (cytosol)
   Genes: 1116094.3.1509.peg
   MetaNetX MNXR1822

2. Erythronate 4-phosphate (4per) dehydrogenase, EC 1.1.1.290
   4-Phospho-D-erythronate + NAD+ ⇌ H+ + NADH + 2-Oxo-3-hydroxy-4-phosphobutanoate  (cytosol)
   Genes: 1116094.3.1093_4.peg or 1116094.3.2385_3.peg or 1116094.3.2944_4.peg
   MetaNetX MNXR4160

3. O-Phospho-4-hydroxy-L-threonine:2-oxoglutarate aminotransferase, EC 2.6.1.52
   L-glutamate + 2-Oxo-3-hydroxy-4-phosphobutanoate ⇌ 2-Oxoglutarate + O-Phospho-4-hydroxy-L-threonine  (cytosol)
   Genes: 1116094.3.908.peg
   MetaNetX MNXR32039

4. 4-Hydroxy-L-threonine synthase, EC 4.2.3.1
   H2O + O-Phospho-4-hydroxy-L-threonine → 4-Hydroxy-L-threonine + phosphate  (cytosol)
   Genes: ECP03052936_RS02005
   MetaNetX MNXR239

5. NAD-dependent threonine 4-phosphate dehydrogenase, EC 1.1.1.262
   NAD+ + O-Phospho-4-hydroxy-L-threonine ⇌ 2-Amino-3-oxo-4-phosphonooxybutyrate + H+ + NADH  (cytosol)
   Genes: 1116094.3.45_6.peg
   MetaNetX MNXR85368

6. 4-hydroxythreonine-4-phosphate dehydrogenase, EC 1.1.1.262
   2-Amino-3-oxo-4-phosphonooxybutyrate + H+ → 3-Amino-2-oxopropyl phosphate + CO2  (cytosol)
   MetaNetX MNXR85587

7. pyridoxine 5-phosphate synthase, EC 2.6.99.2
   3-Amino-2-oxopropyl phosphate + 1-deoxy-D-xylulose 5-phosphate → 2 H2O + H+ + Pyridoxine 5-phosphate + phosphate  (cytosol)
   Genes: 1116094.3.2609.peg
   MetaNetX MNXR8716

8. Pyridoxine 5-Phosphate Oxidase, EC 1.4.3.5
   O2 + Pyridoxine 5-phosphate → Hydrogen peroxide + Pyridoxal 5-phosphate  (cytosol)
   Genes: 1116094.3.4913.peg
   MetaNetX MNXR4138

9. Pyridoxal 5-Phosphate Phosphatase, EC 3.1.3.74
   H2O + Pyridoxal 5-phosphate → phosphate + Pyridoxal  (cytosol)
   Genes: 1116094.3.700_16.peg
   Rhea 20536; KEGG R00173; MetaNetX MNXR103368

10. Pyridoxal Kinase, EC 2.7.1.35
   ATP + Pyridoxal → ADP + H+ + Pyridoxal 5-phosphate  (cytosol)
   Genes: 1116094.3.2462_11.peg or 1116094.3.4911_11.peg
   Rhea 10227; KEGG R00174; MetaNetX MNXR103361

11. pyridoxine 5-phosphate oxidase (anaerboic, EC 1.4.3.5
   NAD+ + Pyridoxine 5-phosphate → H+ + NADH + Pyridoxal 5-phosphate  (cytosol)

12. Pyridoxamine Kinase, EC 2.7.1.35
   ATP + Pyridoxamine → ADP + H+ + Pyridoxamine 5-phosphate  (cytosol)
   Genes: ECP03052936_RS11705 or ECP03052936_RS00270
   Rhea 25107; KEGG R02493; MetaNetX MNXR103357

13. Pyridoxamine 5-Phosphate Oxidase, EC 1.4.3.5
   H2O + O2 + Pyridoxamine 5-phosphate → Hydrogen peroxide + Ammonium + Pyridoxal 5-phosphate  (cytosol)
   Genes: ECP03052936_RS00260
   MetaNetX MNXR84084

14. Pyridoxine Kinase, EC 2.7.1.35
   ATP + Pyridoxine → ADP + H+ + Pyridoxine 5-phosphate  (cytosol)
   Genes: ECP03052936_RS00270 or ECP03052936_RS11705
   Rhea 25111; KEGG R01909; MetaNetX MNXR103362

Genes: ECP03052936_RS02005, 1116094.3.1509.peg, 1116094.3.908.peg, 1116094.3.4913.peg, 1116094.3.2609.peg, 1116094.3.1093_4.peg, 1116094.3.2385_3.peg, 1116094.3.2944_4.peg, 1116094.3.45_6.peg, ECP03052936_RS00260, ECP03052936_RS11705, ECP03052936_RS00270, 1116094.3.2462_11.peg, 1116094.3.4911_11.peg, 1116094.3.700_16.peg

Subsystem: Vitamin B6 metabolism